BF_LR (itsamit/BovineGut): Anthocyanin biosynthesis
Organism: an organism or community that the file does not name
12 reactions and 2 genes.
The model file names no subsystems; reactions are grouped by the subsystem or pathway that their identifiers have in BiGG, VMH, KEGG or MetaCyc, so a group may be only a fragment of its pathway.

1. hydroxycinnamoyl CoA anthocyanidin 3 5 diglucoside 5 O glucoside 6 O hydroxycinnamoyltransferase (rxn07670_c0bf), EC 2.3.1.153
   4-Coumaroyl-CoA + Pelargonin ⇌ Pelargonidin 3-O-beta-D-glucoside 5-O-(6-coumaroyl-beta-D-glucoside) + CoA  (c0bf)
   Genes: fig|6666666.1032887.peg.15

2. hydroxycinnamoyl CoA anthocyanidin 3 5 diglucoside 5 O glucoside 6 O hydroxycinnamoyltransferase (rxn07721_c0bf), EC 2.3.1.153
   Caffeoyl-CoA + Cyanin ⇌ Cyanidin 3-glucoside 5-caffeoylglucoside + CoA  (c0bf)
   Genes: fig|6666666.1032887.peg.15

3. hydroxycinnamoyl CoA anthocyanidin 3 5 diglucoside 5 O glucoside 6 O hydroxycinnamoyltransferase (rxn07734_c0bf), EC 2.3.1.153
   Delphin + Caffeoyl-CoA ⇌ Delphinidin 3-glucoside 5-caffoyl-glucoside + CoA  (c0bf)
   Genes: fig|6666666.1032887.peg.15

4. hydroxycinnamoyl CoA anthocyanidin 3 5 diglucoside 5 O glucoside 6 O hydroxycinnamoyltransferase (rxn07673_c0bf), EC 2.3.1.153
   4-Coumaroyl-CoA + Delphin ⇌ Delphinidin 3-O-beta-D-glucoside 5-O-(6-coumaroyl-beta-D-glucoside) + CoA  (c0bf)
   Genes: fig|6666666.1032887.peg.15

5. hydroxycinnamoyl CoA anthocyanidin 3 5 diglucoside 5 O glucoside 6 O hydroxycinnamoyltransferase (rxn07720_c0bf), EC 2.3.1.153
   Caffeoyl-CoA + Pelargonin ⇌ Pelargonidin 3-glucoside 5-caffeoylglucoside + CoA  (c0bf)
   Genes: fig|6666666.1032887.peg.15

6. hydroxycinnamoyl CoA anthocyanidin 3 5 diglucoside 5 O glucoside 6 O hydroxycinnamoyltransferase (rxn07672_c0bf), EC 2.3.1.153
   4-Coumaroyl-CoA + Cyanin ⇌ Cyanidin 3-O-beta-D-glucoside 5-O-(6-coumaroyl-beta-D-glucoside) + CoA  (c0bf)
   Genes: fig|6666666.1032887.peg.15

7. hydroxycinnamoyl CoA anthocyanidin 3 5 diglucoside 5 O glucoside 6 O hydroxycinnamoyltransferase (rxn07670_c0lr), EC 2.3.1.153
   4-Coumaroyl-CoA + Pelargonin ⇌ Pelargonidin 3-O-beta-D-glucoside 5-O-(6-coumaroyl-beta-D-glucoside) + CoA  (c0lr)
   Genes: fig|6666666.1104740.peg.2125

8. hydroxycinnamoyl CoA anthocyanidin 3 5 diglucoside 5 O glucoside 6 O hydroxycinnamoyltransferase (rxn07721_c0lr), EC 2.3.1.153
   Caffeoyl-CoA + Cyanin ⇌ Cyanidin 3-glucoside 5-caffeoylglucoside + CoA  (c0lr)
   Genes: fig|6666666.1104740.peg.2125

9. hydroxycinnamoyl CoA anthocyanidin 3 5 diglucoside 5 O glucoside 6 O hydroxycinnamoyltransferase (rxn07734_c0lr), EC 2.3.1.153
   Delphin + Caffeoyl-CoA ⇌ Delphinidin 3-glucoside 5-caffoyl-glucoside + CoA  (c0lr)
   Genes: fig|6666666.1104740.peg.2125

10. hydroxycinnamoyl CoA anthocyanidin 3 5 diglucoside 5 O glucoside 6 O hydroxycinnamoyltransferase (rxn07673_c0lr), EC 2.3.1.153
   4-Coumaroyl-CoA + Delphin ⇌ Delphinidin 3-O-beta-D-glucoside 5-O-(6-coumaroyl-beta-D-glucoside) + CoA  (c0lr)
   Genes: fig|6666666.1104740.peg.2125

11. hydroxycinnamoyl CoA anthocyanidin 3 5 diglucoside 5 O glucoside 6 O hydroxycinnamoyltransferase (rxn07720_c0lr), EC 2.3.1.153
   Caffeoyl-CoA + Pelargonin ⇌ Pelargonidin 3-glucoside 5-caffeoylglucoside + CoA  (c0lr)
   Genes: fig|6666666.1104740.peg.2125

12. hydroxycinnamoyl CoA anthocyanidin 3 5 diglucoside 5 O glucoside 6 O hydroxycinnamoyltransferase (rxn07672_c0lr), EC 2.3.1.153
   4-Coumaroyl-CoA + Cyanin ⇌ Cyanidin 3-O-beta-D-glucoside 5-O-(6-coumaroyl-beta-D-glucoside) + CoA  (c0lr)
   Genes: fig|6666666.1104740.peg.2125